# 2-Oxocarboxylic acid metabolism - Pocillopora damicornis (lace coral)
KEGG pathway pdam01210
Organism: Pocillopora damicornis (lace coral) (Eukaryotes > Animals > other Eumetazoa > Cnidarians)
Genes are placed on KEGG's reference pathway by orthology. The organism may not use every step.
Class: Pathway map

2-Oxocarboxylic acids, also called 2-oxo acids and alpha-keto acids, are the most elementary set of metabolites that includes pyruvate (2-oxopropanoate), 2-oxobutanoate, oxaloacetate (2-oxosuccinate) and 2-oxoglutarate. This diagram illustrates the architecture of chain extension and modification reaction modules for 2-oxocarboxylic acids. The chain extension module RM001 is a tricarboxylic pathway where acetyl-CoA derived carbon is used to extend the chain length by one. The chain modification modules RM002 (including RM032) and RM033, together with a reductive amination step (RC00006 or RC00036), generate basic and branched-chain amino acids, respectively. The modification module RM030 is used in the biosynthesis of glucosinolates, a class of plant secondary metabolites, for conversion to oxime followed by addition of thio-glucose moiety. Furthermore, the chain extension from 2-oxoadipate to 2-oxosuberate is followed by coenzyme B biosynthesis in methonogenic archaea.

Citrate cycle, first carbon oxidation, oxaloacetate => 2-oxoglutarate (module M00010, complete in this genome)
1. Oxaloacetate + Acetyl-CoA => Citrate. Citrate + CoA <=> Acetyl-CoA + H2O + Oxaloacetate (R00351, EC 2.3.3.1). Catalysed by citrate synthase: 113684219.
2. Citrate => Isocitrate. Citrate <=> cis-Aconitate + H2O (R01325, EC 4.2.1.3). Catalysed by aconitate hydratase: 113668294, 113670515. Then: Isocitrate <=> cis-Aconitate + H2O (R01900, EC 4.2.1.3). Catalysed by aconitate hydratase: 113668294, 113670515. Alternatively: Citrate <=> Isocitrate (R01324, EC 4.2.1.3). Catalysed by aconitate hydratase: 113668294, 113670515.
3. Isocitrate => 2-Oxoglutarate. Isocitrate + NADP+ <=> Oxalosuccinate + NADPH + H+ (R01899, EC 1.1.1.42). Catalysed by isocitrate dehydrogenase: 113672502, 113672927. Then: Oxalosuccinate <=> 2-Oxoglutarate + CO2 (R00268, EC 1.1.1.42). Catalysed by isocitrate dehydrogenase: 113672502, 113672927. Alternatively: Isocitrate + NADP+ <=> 2-Oxoglutarate + CO2 + NADPH + H+ (R00267, EC 1.1.1.42). Catalysed by isocitrate dehydrogenase: 113672502, 113672927. Alternatively: Isocitrate + NAD+ <=> 2-Oxoglutarate + CO2 + NADH + H+ (R00709, EC 1.1.1.41). Catalysed by isocitrate dehydrogenase (NAD+): 113664282, 113668996, 113680768.

Further reactions
(R)-2,3-Dihydroxy-3-methylbutanoate => 3-Methyl-2-oxobutanoic acid. (R)-2,3-Dihydroxy-3-methylbutanoate <=> 3-Methyl-2-oxobutanoic acid + H2O (R04441, EC 4.2.1.9). Catalysed by dihydroxy-acid dehydratase: 113682262.
3-Methyl-2-oxobutanoic acid <=> L-Valine. L-Valine + 2-Oxoglutarate <=> 3-Methyl-2-oxobutanoic acid + L-Glutamate (R01214, EC 2.6.1.42). Catalysed by branched-chain amino acid aminotransferase: 113675429.
(R)-2,3-Dihydroxy-3-methylpentanoate => (S)-3-Methyl-2-oxopentanoic acid. (R)-2,3-Dihydroxy-3-methylpentanoate <=> (S)-3-Methyl-2-oxopentanoic acid + H2O (R05070, EC 4.2.1.9). Catalysed by dihydroxy-acid dehydratase: 113682262.
(S)-3-Methyl-2-oxopentanoic acid <=> L-Isoleucine. L-Isoleucine + 2-Oxoglutarate <=> (S)-3-Methyl-2-oxopentanoic acid + L-Glutamate (R02199, EC 2.6.1.42). Catalysed by branched-chain amino acid aminotransferase: 113675429.
L-Glutamate => N-Acetyl-L-glutamate. Acetyl-CoA + L-Glutamate <=> CoA + N-Acetyl-L-glutamate (R00259, EC 2.3.1.1). Catalysed by N-acetylglutamate synthase: 113673904.
N-Acetylornithine => L-Ornithine. N-Acetylornithine + H2O <=> Acetate + L-Ornithine (R00669, EC 3.5.1.14). Catalysed by aminoacylase: 113673272.
2-Oxoglutarate <=> L-Glutamate. L-Alanine + 2-Oxoglutarate <=> Pyruvate + L-Glutamate (R00258, EC 2.6.1.2). Catalysed by alanine transaminase: 113665073, 113669059, 113677425.
Links 2-Oxoglutarate + L-Phenylalanine and L-Glutamate + Phenylpyruvate. L-Phenylalanine + 2-Oxoglutarate <=> Phenylpyruvate + L-Glutamate (R00694, EC 2.6.1.1). Catalysed by aspartate aminotransferase, cytoplasmic: 113669683; aspartate aminotransferase, mitochondrial: 113668032.
Links 2-Oxoglutarate + L-Tyrosine and L-Glutamate + 3-(4-Hydroxyphenyl)pyruvate. L-Tyrosine + 2-Oxoglutarate <=> 3-(4-Hydroxyphenyl)pyruvate + L-Glutamate (R00734, EC 2.6.1.1). Catalysed by aspartate aminotransferase, cytoplasmic: 113669683; aspartate aminotransferase, mitochondrial: 113668032.
2-Oxoglutarate => Succinyl-CoA. 2-Oxoglutarate + CoA + NAD+ <=> Succinyl-CoA + CO2 + NADH + H+ (R08549, EC 1.2.1.105). Catalysed by 2-oxoglutarate dehydrogenase E1 component: 113682281; dihydrolipoyl dehydrogenase: 113681900; 2-oxoglutarate dehydrogenase E2 component (dihydrolipoamide succinyltransferase): 113684447.
2-Oxoadipate => Glutaryl-CoA. 2-Oxoadipate + CoA + NAD+ <=> Glutaryl-CoA + CO2 + NADH + H+ (R01933, EC 1.2.1.-). Catalysed by dihydrolipoyl dehydrogenase: 113681900; 2-oxoglutarate dehydrogenase E2 component (dihydrolipoamide succinyltransferase): 113684447; 2-oxoadipate dehydrogenase E1 component: 113684930.
Pyruvate => Acetyl-CoA. Pyruvate + CoA + NAD+ <=> Acetyl-CoA + CO2 + NADH + H+ (R00209, EC 1.2.1.104). Catalysed by pyruvate dehydrogenase E1 component subunit alpha: 113664324; pyruvate dehydrogenase E1 component subunit beta: 113685556; dihydrolipoyl dehydrogenase: 113681900; pyruvate dehydrogenase E2 component (dihydrolipoyllysine-residue acetyltransferase): 113669741.
3-Methyl-2-oxobutanoic acid => 2-Methylpropanoyl-CoA. 3-Methyl-2-oxobutanoic acid + CoA + NAD+ <=> 2-Methylpropanoyl-CoA + CO2 + NADH + H+ (R01210, EC 1.2.1.25). Catalysed by 2-oxoisovalerate dehydrogenase E1 component subunit alpha: 113676686; 2-oxoisovalerate dehydrogenase E1 component subunit beta: 113665641; dihydrolipoyl dehydrogenase: 113681900; 2-oxoisovalerate dehydrogenase E2 component (dihydrolipoyl transacylase): 113669501.
2-Oxobutanoate <=> (S)-2-Aminobutanoate. (S)-2-Aminobutanoate + 2-Oxoglutarate <=> 2-Oxobutanoate + L-Glutamate (R10991, EC 2.6.1.42). Catalysed by branched-chain amino acid aminotransferase: 113675429.
2-Oxobutanoate <=> (S)-2-Aminobutanoate. L-Alanine + 2-Oxobutanoate <=> Pyruvate + (S)-2-Aminobutanoate (R10992, EC 2.6.1.44). Catalysed by alanine-glyoxylate transaminase / (R)-3-amino-2-methylpropionate-pyruvate transaminase: 113666683.
(S)-3-Methyl-2-oxopentanoic acid => (S)-2-Methylbutanoyl-CoA. (S)-3-Methyl-2-oxopentanoic acid + CoA + NAD+ <=> (S)-2-Methylbutanoyl-CoA + CO2 + NADH + H+ (R03171, EC 1.2.1.25). Catalysed by 2-oxoisovalerate dehydrogenase E1 component subunit alpha: 113676686; 2-oxoisovalerate dehydrogenase E1 component subunit beta: 113665641; dihydrolipoyl dehydrogenase: 113681900; 2-oxoisovalerate dehydrogenase E2 component (dihydrolipoyl transacylase): 113669501.
Oxaloacetate <=> L-Aspartate. L-Aspartate + 2-Oxoglutarate <=> Oxaloacetate + L-Glutamate (R00355, EC 2.6.1.1). Catalysed by aspartate aminotransferase, cytoplasmic: 113669683; aspartate aminotransferase, mitochondrial: 113668032.
4-Methyl-2-oxopentanoate <=> L-Leucine. L-Leucine + 2-Oxoglutarate <=> 4-Methyl-2-oxopentanoate + L-Glutamate (R01090, EC 2.6.1.42). Catalysed by branched-chain amino acid aminotransferase: 113675429.
4-Methyl-2-oxopentanoate => 3-Methylbutanoyl-CoA. 4-Methyl-2-oxopentanoate + CoA + NAD+ <=> 3-Methylbutanoyl-CoA + CO2 + NADH + H+ (R01651, EC 1.2.1.25). Catalysed by 2-oxoisovalerate dehydrogenase E1 component subunit alpha: 113676686; 2-oxoisovalerate dehydrogenase E1 component subunit beta: 113665641; dihydrolipoyl dehydrogenase: 113681900; 2-oxoisovalerate dehydrogenase E2 component (dihydrolipoyl transacylase): 113669501.
L-Alanine <=> Pyruvate. L-Alanine + Glyoxylate <=> Pyruvate + Glycine (R00369, EC 2.6.1.44). Catalysed by alanine-glyoxylate transaminase / (R)-3-amino-2-methylpropionate-pyruvate transaminase: 113666683; alanine-glyoxylate transaminase / serine-glyoxylate transaminase / serine-pyruvate transaminase: 113671821, 113671855.
Links 2-Oxo-5-methylthiopentanoic acid and Homomethionine. 2-Oxo-5-methylthiopentanoic acid + L-Amino acid <=> Homomethionine + 2-Oxo acid (R08622, EC 2.6.1.-). Catalysed by branched-chain amino acid aminotransferase: 113675429.
Links 2-Oxo-6-methylthiohexanoic acid and Dihomomethionine. 2-Oxo-6-methylthiohexanoic acid + L-Amino acid <=> Dihomomethionine + 2-Oxo acid (R08626, EC 2.6.1.-). Catalysed by branched-chain amino acid aminotransferase: 113675429.

Modules complete in this genome
Citrate cycle, first carbon oxidation, oxaloacetate => 2-oxoglutarate (M00010)
Pyruvate oxidation, pyruvate => acetyl-CoA (M00307)

Related pathways
Citrate cycle (TCA cycle); Arginine biosynthesis; Alanine, aspartate and glutamate metabolism; Glycine, serine and threonine metabolism; Cysteine and methionine metabolism; Valine, leucine and isoleucine biosynthesis; Lysine degradation; Pyruvate metabolism; Propanoate metabolism
